Biosynthesis of unsaturated fatty acids in Rhizobium etli (strain CIAT 652)
Subsystem of Path2Models BMID000000142010, a genome-scale metabolic model of Rhizobium etli (strain CIAT 652). It holds 12 reactions and 23 genes.
The model assigns no subsystems; reactions are grouped by the KEGG pathway of their KEGG reaction, so a group may be only a fragment of its pathway. Arrows are two-way because the pipeline did not curate directions.

1. R07765 (MNXR1839_i), EC 1.3.1.93
   H(+) + NADH(2-) + (2E)-Octadecenoyl-[acp] <-> Octadecanoyl-[acyl-carrier protein] + NAD(+)  (intracellular)
   Genes: RHECIAT_CH0000145 or RHECIAT_CH0001035

2. R07764 (MNXR148_i), EC 4.2.1.134
   H2O + (2E)-Octadecenoyl-[acp] <-> 3-Hydroxyoctadecanoyl-[acp]  (intracellular)
   Genes: RHECIAT_CH0002019 or RHECIAT_CH0002579

3. R07763 (MNXR192_i), EC 1.1.1.100
   H(+) + 3-Oxostearoyl-[acp] + NADPH <-> 3-Hydroxyoctadecanoyl-[acp] + NADP(+)  (intracellular)
   Genes: RHECIAT_CH0001175 or RHECIAT_CH0001403 or RHECIAT_CH0001511 or RHECIAT_CH0003226 or RHECIAT_CH0003597 or RHECIAT_CH0004143 or RHECIAT_PA0000160

4. R07759 (MNXR60504_i), EC 1.1.1.-, 1.1.1.211, 1.1.1.330
   H(+) + 3-oxooctadecanoyl-CoA(4-) + NADPH <-> 3-hydroxyoctadecanoyl-CoA(4-) + NADP(+)  (intracellular)
   Genes: RHECIAT_CH0001175 or RHECIAT_CH0001403 or RHECIAT_CH0001511 or RHECIAT_CH0003226 or RHECIAT_CH0003597 or RHECIAT_CH0004143 or RHECIAT_PA0000160

5. R07760 (MNXR55317_i), EC 4.2.1.-, 4.2.1.134, 4.2.1.17, 4.2.1.74
   H2O + trans-2-octadecenoyl-CoA(4-) <-> 3-hydroxyoctadecanoyl-CoA(4-)  (intracellular)

6. R07762 (MNXR36453_i), EC 2.3.1.179, 2.3.1.199, 2.3.1.41
   CO(2) + 3-Oxostearoyl-[acp] + holo-[acyl-carrier protein] <-> carboxyacetyl-[acyl-carrier protein] + palmitoyl-[acyl-carrier protein]  (intracellular)
   Genes: RHECIAT_CH0001513 or RHECIAT_CH0002172 or RHECIAT_CH0002577 or RHECIAT_CH0002578 or RHECIAT_CH0000144 or RHECIAT_PC0000953

7. R07951 (MNXR44311_i), EC 4.2.1.-
   H2O + (2E,6Z,9Z,12Z,15Z,18Z)-Tetracosahexa-2,6,9,12,15,18-enoyl-CoA <-> (6Z,9Z,12Z,15Z,18Z)-3-Hydroxytetracosapenta-6,9,12,15,18-enoyl-CoA  (intracellular)
   Genes: RHECIAT_CH0000632

8. Palmitoyl-CoA hydrolase (MNXR1988_i), EC 3.1.2.2, 3.1.2.22
   H2O + palmitoyl-CoA <-> H(+) + palmitate + CoA  (intracellular)
   Genes: RHECIAT_CH0002656 or RHECIAT_CH0004258 or RHECIAT_CH0004220 or RHECIAT_CH0000549

9. Stearoyl-CoA hydrolase (MNXR1990_i), EC 3.1.2.2, 3.1.2.20
   H2O + stearoyl-CoA(4-) <-> H(+) + CoA + stearate  (intracellular)
   Genes: RHECIAT_CH0004258 or RHECIAT_CH0004220

10. R07935 (MNXR44302_i), EC 4.2.1.-, 4.2.1.74
   H2O + (2E,6Z,9Z,12Z,15Z,18Z,21Z)-Tetracosahepta-2,6,9,12,15,18,21-enoyl- CoA <-> (6Z,9Z,12Z,15Z,18Z,21Z)-3-Hydroxytetracosahexa-6,9,12,15,18,21- enoyl-CoA  (intracellular)
   Genes: RHECIAT_CH0000632

11. steroyl-CoA,hydrogen-donor:oxygen oxidoreductase (MNXR14994_i), EC 1.14.19.1
   2 H(+) + 2 ferrocytochrome b5 + stearoyl-CoA(4-) + dioxygen <-> 2 ferricytochrome b5 + 2 H2O + oleoyl-CoA(4-)  (intracellular)
   Genes: MetaCyc_GH4T_1360_MONOMER

12. Oleoyl-CoA hydrolase (MNXR1991_i), EC 3.1.2.-, 3.1.2.2, 3.1.2.20
   H2O + oleoyl-CoA(4-) <-> H(+) + CoA + oleate  (intracellular)
   Genes: RHECIAT_CH0004258 or RHECIAT_CH0004220